Glutathione metabolism in an organism or community that the file does not name
Subsystem of 1496.2544.PATRIC.KEGGprot.bhi (csbl/cdifficile_diet_interactions), a genome-scale metabolic model of an organism or community that the file does not name. It holds 8 reactions and 9 genes.
The model file names no subsystems; reactions are grouped by the subsystem or pathway that their identifiers have in BiGG, VMH, KEGG or MetaCyc, so a group may be only a fragment of its pathway.
The model names genes by KEGG entries, such as cdf:CD630_15340. These are probably homologs, not this organism's own genes.

1. (5-Glutamyl)-peptide:amino-acid 5-glutamyltransferase (rxn11997_c), EC 2.3.2.2
   R-S-Glutathione + H2O ⇌ R-S-Cysteinylglycine + L-Glutamate  (cytosol)
   Genes: cdf:CD630_15340 or hpaz:K756_11830

2. Glutathione Gamma-Glutamylaminopeptidase (rxn33431_c), EC 2.3.2.2, 3.4.19.13
   H2O + GSH ⇌ L-Glutamate + Cys-Gly  (cytosol)
   Genes: cdf:CD630_15340 or hpaz:K756_11830

3. L-cysteinylglycine dipeptidase (rxn32991_c), EC 3.4.11.1, 3.4.11.2, 3.4.11.23
   Cys-Gly + H2O ⇌ Glycine + L-Cysteine  (cytosol)
   Genes: cdf:CD630_07080 or cdc:CD196_1162 or ise:JBKA6_1364 or fla:SY85_08705

4. Cytosol Aminopeptidase (rxn31689_c), EC 3.4.11.1, 3.4.11.2, 3.4.11.23
   R-S-Cysteinylglycine + H2O ⇌ Glycine + R-S-Alanine  (cytosol)
   Genes: cdf:CD630_07080 or cdc:CD196_1162 or ise:JBKA6_1364 or fla:SY85_08705

5. Glutathione:L-Amino-Acid 5-Glutamyltransferase (rxn05952_c), EC 2.3.2.2
   L-Amino acid + GSH ⇌ (5-L-Glutamyl)-L-amino acid + Cys-Gly  (cytosol)
   Genes: cdf:CD630_15340 or hpaz:K756_11830

6. S-adenosylmethioninamine:cadaverine 3-aminopropyltransferase (rxn12049_c), EC 2.5.1.16
   Cadaverine + S-Adenosylmethioninamine ⇌ Aminopropylcadaverine + H+ + 5-Methylthioadenosine  (cytosol)
   Genes: cdf:CD630_08900

7. Glutathione Reductase (Nadph) (rxn32133_c), EC 1.6.4.2, 1.8.1.7
   Oxidized glutathione + NADPH + H+ ⇌ NADP + 2 GSH  (cytosol)
   Genes: llm:llmg_2331

8. GLUTATHIONE PEROXIDASE 6 (rxn33349_c), EC 1.11.1.9
   H2O2 + 2 GSH → 2 H2O + Oxidized glutathione  (cytosol)
   Genes: hyh:D3Y59_01250